Reactions with no subsystem in Staphylococcus aureus subsp. aureus MW2 (part 2 of 5)
Subsystem of Staphylococcus aureus subsp. aureus MW2 SEED model (ModelSEED/ProjectNotebooks), a genome-scale metabolic model of Staphylococcus aureus subsp. aureus MW2. It holds 576 reactions and 357 genes.

156. 1-octadecanoyl-sn-glycerol 3-phosphate O-acyltransferase (n-C18:0), EC 2.3.1.51
   Octadecanoyl-ACP + 1-octadecanoyl-sn-glycerol 3-phosphate -> ACP + 1,2-dioctadecanoyl-sn-glycerol 3-phosphate  (cytosol)
   Genes: peg.1669

157. glycerol-3-phosphate transport in via proton symport
   H+ [extracellular] + Glycerol-3-phosphate [extracellular] <-> H+ [cytosol] + Glycerol-3-phosphate [cytosol]
   Genes: peg.313

158. Phosphatidylglycerol synthase (n-C18:1), EC 2.7.8.5
   Glycerol-3-phosphate + CDP-1,2-dioctadec-11-enoylglycerol <-> CMP + Phosphatidylglycerophosphate dioctadec-11-enoyl  (cytosol)
   Genes: peg.1166

159. Lysophospholipase L2 (2-acylglycerophosphotidate, n-C12:0), EC 3.1.1.5
   H2O + 2-dodecanoyl-sn-glycerol 3-phosphate <-> H+ + Glycerol-3-phosphate + ddca  (cytosol)
   Genes: (peg.1185) or (peg.1706)

160. glycerol-3-phosphate acyltransferase (C16:1), EC 2.3.1.15
   Glycerol-3-phosphate + Hexadecenoyl-ACP -> ACP + 1-hexadec-9-enoyl-sn-glycerol 3-phosphate  (cytosol)
   Genes: peg.1240 and peg.1112

161. 1-hexadec-7-enoyl-sn-glycerol 3-phosphate O-acyltransferase (n-C16:1), EC 2.3.1.51
   Hexadecenoyl-ACP + 1-hexadec-9-enoyl-sn-glycerol 3-phosphate -> ACP + 1,2-dihexadec-9-enoyl-sn-glycerol 3-phosphate  (cytosol)
   Genes: peg.1669

162. diacylglycerol kinase (n-C16:1), EC 2.7.1.107
   ATP + 1,2-Diacyl-sn-glycerol dihexadec-9-enoyl <-> ADP + 1,2-dihexadec-9-enoyl-sn-glycerol 3-phosphate  (cytosol)
   Genes: peg.1521

163. CDP-diacylglycerol synthetase (n-C16:1), EC 2.7.7.41
   CTP + 1,2-dihexadec-9-enoyl-sn-glycerol 3-phosphate <-> PPi + CDP-1,2-dihexadec-9-enoylglycerol  (cytosol)
   Genes: peg.1144

164. Lysophospholipase L2 (2-acylglycerophosphotidate, n-C16:1), EC 3.1.1.5
   H2O + 2-hexadec-9-enoyl-sn-glycerol 3-phosphate <-> H+ + Glycerol-3-phosphate + hexadecenoate  (cytosol)
   Genes: (peg.1185) or (peg.1706)

165. Lysophospholipase L1 (2-acylglycerophosphotidate, n-C18:1) (periplasm), EC 3.1.1.5
   H2O + 1-octadec-11-enoyl-sn-glycerol 3-phosphate <-> H+ + Glycerol-3-phosphate + octadecenoate  (cytosol)
   Genes: (peg.1185) or (peg.1706)

166. glycerol-3-phosphate acyltransferase (C18:1), EC 2.3.1.15
   Glycerol-3-phosphate + Octadecenoyl-ACP -> ACP + 1-octadec-11-enoyl-sn-glycerol 3-phosphate  (cytosol)
   Genes: peg.1240 and peg.1112

167. 1-octadec-7-enoyl-sn-glycerol 3-phosphate O-acyltransferase (n-C18:1), EC 2.3.1.51
   Octadecenoyl-ACP + 1-octadec-11-enoyl-sn-glycerol 3-phosphate -> ACP + 1,2-dioctadec-11-enoyl-sn-glycerol 3-phosphate  (cytosol)
   Genes: peg.1669

168. CDP-diacylglycerol synthetase (n-C18:1), EC 2.7.7.41
   CTP + 1,2-dioctadec-11-enoyl-sn-glycerol 3-phosphate <-> PPi + CDP-1,2-dioctadec-11-enoylglycerol  (cytosol)
   Genes: peg.1144

169. diacylglycerol kinase (n-C18:1), EC 2.7.1.107
   ATP + 1,2-Diacyl-sn-glycerol dioctadec-11-enoyl <-> ADP + 1,2-dioctadec-11-enoyl-sn-glycerol 3-phosphate  (cytosol)
   Genes: peg.1521

170. Lysophospholipase L1 (2-acylglycerophosphoglycerol, n-C18:1) (periplasm), EC 3.1.1.5
   H2O + 1-Acyl-sn-glycero-3-phosphoglycerol octadec-11-enoyl <-> H+ + Glycerophosphoglycerol + octadecenoate  (cytosol)
   Genes: (peg.1185) or (peg.1706)

171. Lysophospholipase L1 (2-acylglycerophosphoglycerol, n-C16:1) (periplasm), EC 3.1.1.5
   H2O + 1-Acyl-sn-glycero-3-phosphoglycerol hexadec-9-enoyl <-> H+ + Glycerophosphoglycerol + hexadecenoate  (cytosol)
   Genes: (peg.1185) or (peg.1706)

172. Lysophospholipase L2 (2-acylglycerophosphoglycerol, n-C12:0), EC 3.1.1.5
   H2O + 2-Acyl-sn-glycero-3-phosphoglycerol dodecanoyl <-> H+ + ddca + Glycerophosphoglycerol  (cytosol)
   Genes: (peg.1185) or (peg.1706)

173. Lysophospholipase L2 (2-acylglycerophosphoethanolamine, n-C12:0), EC 3.1.1.5
   H2O + 2-Acyl-sn-glycero-3-phosphoethanolamine dodecanoyl <-> H+ + Glycerophosphoethanolamine + ddca  (cytosol)
   Genes: (peg.1185) or (peg.1706)

174. Lysophospholipase L2 (2-acylglycerophosphoethanolamine, n-C16:0), EC 3.1.1.5
   H2O + 2-Acyl-sn-glycero-3-phosphoethanolamine (n-C16:0) <-> H+ + Palmitate + Glycerophosphoethanolamine  (cytosol)
   Genes: (peg.1185) or (peg.1706)

175. Lysophospholipase L2 (2-acylglycerophosphoglycerol, n-C16:0), EC 3.1.1.5
   H2O + 2-Acyl-sn-glycero-3-phosphoglycerol hexadecanoyl <-> H+ + Palmitate + Glycerophosphoglycerol  (cytosol)
   Genes: (peg.1185) or (peg.1706)

176. Lysophospholipase L2 (2-acylglycerophosphoglycerol, n-C16:1), EC 3.1.1.5
   H2O + 2-Acyl-sn-glycero-3-phosphoglycerol hexadec-9-enoyl <-> H+ + Glycerophosphoglycerol + hexadecenoate  (cytosol)
   Genes: (peg.1185) or (peg.1706)

177. Lysophospholipase L2 (2-acylglycerophosphoglycerol, n-C14:1), EC 3.1.1.5
   H2O + 2-Acyl-sn-glycero-3-phosphoglycerol tetradec-7-enoyl <-> H+ + Glycerophosphoglycerol + tetradecenoate  (cytosol)
   Genes: (peg.1185) or (peg.1706)

178. Lysophospholipase L1 (2-acylglycerophosphoglycerol, n-C14:1) (periplasm), EC 3.1.1.5
   H2O + 1-Acyl-sn-glycero-3-phosphoglycerol tetradec-7-enoyl <-> H+ + Glycerophosphoglycerol + tetradecenoate  (cytosol)
   Genes: (peg.1185) or (peg.1706)

179. Lysophospholipase L1 (2-acylglycerophosphoglycerol, n-C14:0) (periplasm), EC 3.1.1.5
   H2O + 1-Acyl-sn-glycero-3-phosphoglycerol tetradecanoyl <-> H+ + Glycerophosphoglycerol + Myristic acid  (cytosol)
   Genes: (peg.1185) or (peg.1706)

180. Lysophospholipase L1 (2-acylglycerophosphoglycerol, n-C18:0) (periplasm), EC 3.1.1.5
   H2O + 1-Acyl-sn-glycero-3-phosphoglycerol octadecanoyl <-> H+ + Glycerophosphoglycerol + ocdca_C18H35O2  (cytosol)
   Genes: (peg.1185) or (peg.1706)

181. Lysophospholipase L1 (2-acylglycerophosphoglycerol, n-C18:0) (periplasm), EC 3.1.1.5
   H2O + 1-Acyl-sn-glycero-3-phosphoglycerol octadecanoyl <-> H+ + ocdca + Glycerophosphoglycerol  (cytosol)
   Genes: (peg.1185) or (peg.1706)

182. fatty-acid--CoA ligase (octadecanoate), EC 6.2.1.3
   ATP + CoA + H+ + ocdca -> PPi + AMP + strcoa  (cytosol)
   Genes: (peg.210) or (peg.530)

183. Lysophospholipase L2 (2-acylglycerophosphoethanolamine, n-C18:0), EC 3.1.1.5
   H2O + 2-Acyl-sn-glycero-3-phosphoethanolamine (n-C18:0) <-> H+ + Glycerophosphoethanolamine + ocdca  (cytosol)
   Genes: (peg.1185) or (peg.1706)

184. Lysophospholipase L1 (2-acylglycerophosphoethanolamine, n-C14:0) (periplasm), EC 3.1.1.5
   H2O + 1-Acyl-sn-glycero-3-phosphoethanolamine tetradecanoyl <-> H+ + Glycerophosphoethanolamine + Myristic acid  (cytosol)
   Genes: (peg.1185) or (peg.1706)

185. Lysophospholipase L2 (2-acylglycerophosphoethanolamine, n-C14:0), EC 3.1.1.5
   H2O + 2-Acyl-sn-glycero-3-phosphoethanolamine tetradecanoyl <-> H+ + Glycerophosphoethanolamine + Myristic acid  (cytosol)
   Genes: (peg.1185) or (peg.1706)

186. fatty-acid--CoA ligase (tetradecanoate), EC 6.2.1.3
   ATP + CoA + H+ + Myristic acid -> PPi + AMP + Myristoyl-CoA  (cytosol)
   Genes: (peg.210) or (peg.530)

187. Lysophospholipase L2 (2-acylglycerophosphoglycerol, n-C14:0), EC 3.1.1.5
   H2O + 2-Acyl-sn-glycero-3-phosphoglycerol tetradecanoyl <-> H+ + Glycerophosphoglycerol + Myristic acid  (cytosol)
   Genes: (peg.1185) or (peg.1706)

188. Lysophospholipase L2 (2-acylglycerophosphoglycerol, n-C18:0), EC 3.1.1.5
   H2O + 2-Acyl-sn-glycero-3-phosphoglycerol octadecanoyl <-> H+ + ocdca + Glycerophosphoglycerol  (cytosol)
   Genes: (peg.1185) or (peg.1706)

189. fatty-acid--CoA ligase (hexadecenoate), peroxisomal, EC 6.2.1.3
   ATP + CoA + H+ + hexadecenoate -> PPi + AMP + Hexadecenoyl-CoA  (cytosol)
   Genes: (peg.210) or (peg.530)

190. fatty-acid--CoA ligase (octadecenoate), EC 6.2.1.3
   ATP + CoA + H+ + octadecenoate -> PPi + AMP + Octadecenoyl-CoA  (cytosol)
   Genes: (peg.210) or (peg.530)

191. 4-methyl-3-oxo-hexanoyl-ACP:NADP+ oxidoreductase, EC 1.1.1.0
   NADPH + H+ + 4-methyl-3-oxo-hexanoyl-ACP <-> NADP + 4-methyl-3-hydroxy-hexanoyl-ACP  (cytosol)
   Genes: peg.1114

192. 4-methyl-3-hydroxy-hexanoyl-ACP hydro-lyase, EC 4.2.1.0
   4-methyl-3-hydroxy-hexanoyl-ACP <-> H2O + 4-methyl-trans-hex-2-enoyl-ACP  (cytosol)
   Genes: peg.2023

193. 4-methyl-trans-hex-2-enoyl-ACP:NAD+ oxidoreductase (A-specific), EC 1.3.1.0
   NADH + H+ + 4-methyl-trans-hex-2-enoyl-ACP -> NAD + 4-methyl-hexanoyl-ACP  (cytosol)
   Genes: peg.892

194. 4-methyl-hexanoyl-ACP:malonyl-[acyl-carrier-protein] C-acyltransferase (decarboxylating), EC 2.3.1.0
   H+ + Malonyl-acyl-carrierprotein- + 4-methyl-hexanoyl-ACP -> CO2 + ACP + 6-methyl-3-oxo-octanoyl-ACP  (cytosol)
   Genes: peg.865 and peg.865 and peg.866

195. 6-methyl-3-oxo-octanoyl-ACP:NADP+ oxidoreductase, EC 1.1.1.0
   NADPH + H+ + 6-methyl-3-oxo-octanoyl-ACP <-> NADP + 6-methyl-3-hydroxy-octanoyl-ACP  (cytosol)
   Genes: peg.1114

196. 6-methyl-3-hydroxy-octanoyl-ACP hydro-lyase, EC 4.2.1.0
   6-methyl-3-hydroxy-octanoyl-ACP <-> H2O + 6-methyl-trans-oct-2-enoyl-ACP  (cytosol)
   Genes: peg.2023

197. 6-methyl-trans-oct-2-enoyl-ACP:NAD+ oxidoreductase (A-specific), EC 1.3.1.0
   NADH + H+ + 6-methyl-trans-oct-2-enoyl-ACP -> NAD + 6-methyl-octanoyl-ACP  (cytosol)
   Genes: peg.892

198. 6-methyl-octanoyl-ACP:malonyl-[acyl-carrier-protein] C-acyltransferase (decarboxylating), EC 2.3.1.0
   H+ + Malonyl-acyl-carrierprotein- + 6-methyl-octanoyl-ACP -> CO2 + ACP + 8-methyl-3-oxo-decanoyl-ACP  (cytosol)
   Genes: peg.865 and peg.865 and peg.866

199. 8-methyl-3-oxo-decanoyl-ACP:NADP+ oxidoreductase, EC 1.1.1.0
   NADPH + H+ + 8-methyl-3-oxo-decanoyl-ACP <-> NADP + 8-methyl-3-hydroxy-decanoyl-ACP  (cytosol)
   Genes: peg.1114

200. 8-methyl-3-hydroxy-decanoyl-ACP hydro-lyase, EC 4.2.1.0
   8-methyl-3-hydroxy-decanoyl-ACP <-> H2O + 8-methyl-trans-dec-2-enoyl-ACP  (cytosol)
   Genes: peg.2023

201. 8-methyl-trans-dec-2-enoyl-ACP:NAD+ oxidoreductase (A-specific), EC 1.3.1.0
   NADH + H+ + 8-methyl-trans-dec-2-enoyl-ACP -> NAD + 8-methyl-decanoyl-ACP  (cytosol)
   Genes: peg.892

202. 8-methyl-decanoyl-ACP:malonyl-[acyl-carrier-protein] C-acyltransferase (decarboxylating), EC 2.3.1.0
   H+ + Malonyl-acyl-carrierprotein- + 8-methyl-decanoyl-ACP -> CO2 + ACP + 10-methyl-3-oxo-dodecanoyl-ACP  (cytosol)
   Genes: peg.865 and peg.865 and peg.866

203. 10-methyl-3-oxo-dodecanoyl-ACP:NADP+ oxidoreductase, EC 1.1.1.0
   NADPH + H+ + 10-methyl-3-oxo-dodecanoyl-ACP <-> NADP + 10-methyl-3-hydroxy-dodecanoyl-ACP  (cytosol)
   Genes: peg.1114

204. 10-methyl-3-hydroxy-dodecanoyl-ACP hydro-lyase, EC 4.2.1.0
   10-methyl-3-hydroxy-dodecanoyl-ACP <-> H2O + 10-methyl-trans-dodec-2-enoyl-ACP  (cytosol)
   Genes: peg.2023

205. 10-methyl-trans-dodec-2-enoyl-ACP:NAD+ oxidoreductase (A-specific), EC 1.3.1.0
   NADH + H+ + 10-methyl-trans-dodec-2-enoyl-ACP -> NAD + 10-methyl-dodecanoyl-ACP  (cytosol)
   Genes: peg.892

206. 10-methyl-dodecanoyl-ACP:malonyl-[acyl-carrier-protein] C-acyltransferase (decarboxylating), EC 2.3.1.0
   H+ + Malonyl-acyl-carrierprotein- + 10-methyl-dodecanoyl-ACP -> CO2 + ACP + 12-methyl-3-oxo-tetra-decanoyl-ACP  (cytosol)
   Genes: peg.865 and peg.865 and peg.866

207. 12-methyl-3-oxo-tetra-decanoyl-ACP:NADP+ oxidoreductase, EC 1.1.1.0
   NADPH + H+ + 12-methyl-3-oxo-tetra-decanoyl-ACP <-> NADP + 12-methyl-3-hydroxy-tetra-decanoyl-ACP  (cytosol)
   Genes: peg.1114

208. 12-methyl-3-hydroxy-tetra-decanoyl-ACP hydro-lyase, EC 4.2.1.0
   12-methyl-3-hydroxy-tetra-decanoyl-ACP <-> H2O + 12-methyl-trans-tetra-dec-2-enoyl-ACP  (cytosol)
   Genes: peg.2023

209. 12-methyl-trans-tetra-dec-2-enoyl-ACP:NAD+ oxidoreductase (A-specific), EC 1.3.1.0
   NADH + H+ + 12-methyl-trans-tetra-dec-2-enoyl-ACP -> NAD + 12-methyl-tetra-decanoyl-ACP  (cytosol)
   Genes: peg.892

210. 12-methyl-tetra-decanoyl-ACP:malonyl-[acyl-carrier-protein] C-acyltransferase (decarboxylating), EC 2.3.1.0
   H+ + Malonyl-acyl-carrierprotein- + 12-methyl-tetra-decanoyl-ACP -> CO2 + ACP + 14-methyl-3-oxo-hexa-decanoyl-ACP  (cytosol)
   Genes: peg.865 and peg.865 and peg.866

211. 14-methyl-3-oxo-hexa-decanoyl-ACP:NADP+ oxidoreductase, EC 1.1.1.0
   NADPH + H+ + 14-methyl-3-oxo-hexa-decanoyl-ACP <-> NADP + 14-methyl-3-hydroxy-hexa-decanoyl-ACP  (cytosol)
   Genes: peg.1114

212. 14-methyl-3-hydroxy-hexa-decanoyl-ACP hydro-lyase, EC 4.2.1.0
   14-methyl-3-hydroxy-hexa-decanoyl-ACP <-> H2O + 14-methyl-trans-hexa-dec-2-enoyl-ACP  (cytosol)
   Genes: peg.2023

213. 14-methyl-trans-hexa-dec-2-enoyl-ACP:NAD+ oxidoreductase (A-specific), EC 1.3.1.0
   NADH + H+ + 14-methyl-trans-hexa-dec-2-enoyl-ACP -> NAD + 14-methyl-hexa-decanoyl-ACP  (cytosol)
   Genes: peg.892

214. palmitoyl-1-acylglycerol-3-phosphate O-acyltransferase, EC 2.3.1.51
   Palmitoyl-CoA + 1-hexadecanoyl-sn-glycerol 3-phosphate -> CoA + 1,2-dihexadecanoyl-sn-glycerol 3-phosphate  (cytosol)
   Genes: peg.1669

215. diacylglycerol kinase (n-C16:0), EC 2.7.1.107
   ATP + 1,2-Diacyl-sn-glycerol dihexadecanoyl <-> ADP + 1,2-dihexadecanoyl-sn-glycerol 3-phosphate  (cytosol)
   Genes: peg.1521

216. CDP-diacylglycerol synthetase (n-C16:0), EC 2.7.7.41
   CTP + 1,2-dihexadecanoyl-sn-glycerol 3-phosphate <-> PPi + CDP-1,2-dihexadecanoylglycerol  (cytosol)
   Genes: peg.1144

217. 1-hexadecanoyl-sn-glycerol 3-phosphate O-acyltransferase (n-C16:0), EC 2.3.1.51
   Palmitoyl-ACP + 1-hexadecanoyl-sn-glycerol 3-phosphate -> ACP + 1,2-dihexadecanoyl-sn-glycerol 3-phosphate  (cytosol)
   Genes: peg.1669

218. 1-tetradecanoyl-sn-glycerol 3-phosphate O-acyltransferase (n-C14:0), EC 2.3.1.51
   Myristoyl-ACP + 1-tetradecanoyl-sn-glycerol 3-phosphate -> ACP + 1,2-ditetradecanoyl-sn-glycerol 3-phosphate  (cytosol)
   Genes: peg.1669

219. Isobranched carbiolipin synthesis
   0.0002371 Isoheptadecanoylcardiolipin (B. subtilis) + 0.0002576 Isopentadecanoylcardiolipin (B. subtilis) + 0.0002469 Isohexadecanoylcardiolipin (B. subtilis) <-> Isobranched carbiolipin  (cytosol)
   Genes: UNIVERSAL

220. Isobranched phosphatidylglycerol synthesis
   0.0003338 Diisoheptadecanoylphosphatidylglycerol + 0.0003759 Diisotetradecanoylphosphatidylglycerol + 0.0003608 Diisopentadecanoylphosphatidylglycerol + 0.0003467 Diisohexadecanoylphosphatidylglycerol <-> Isobranched phosphatidylglycerol  (cytosol)
   Genes: UNIVERSAL

221. 5-methyl-3-oxo-hexanoyl-ACP:NADP+ oxidoreductase, EC 1.1.1.0
   NADPH + H+ + 5-methyl-3-oxo-hexanoyl-ACP <-> NADP + 5-methyl-3-hydroxy-hexanoyl-ACP  (cytosol)
   Genes: peg.1114

222. 5-methyl-3-hydroxy-hexanoyl-ACP hydro-lyase, EC 4.2.1.0
   5-methyl-3-hydroxy-hexanoyl-ACP <-> H2O + 5-methyl-trans-hex-2-enoyl-ACP  (cytosol)
   Genes: peg.2023

223. 5-methyl-trans-hex-2-enoyl-ACP:NAD+ oxidoreductase (A-specific), EC 1.3.1.0
   NADH + H+ + 5-methyl-trans-hex-2-enoyl-ACP -> NAD + 5-methyl-hexanoyl-ACP  (cytosol)
   Genes: peg.892

224. 5-methyl-hexanoyl-ACP:malonyl-[acyl-carrier-protein] C-acyltransferase (decarboxylating), EC 2.3.1.0
   H+ + Malonyl-acyl-carrierprotein- + 5-methyl-hexanoyl-ACP -> CO2 + ACP + 7-methyl-3-oxo-octanoyl-ACP  (cytosol)
   Genes: peg.865 and peg.865 and peg.866

225. 7-methyl-3-oxo-octanoyl-ACP:NADP+ oxidoreductase, EC 1.1.1.0
   NADPH + H+ + 7-methyl-3-oxo-octanoyl-ACP <-> NADP + 7-methyl-3-hydroxy-octanoyl-ACP  (cytosol)
   Genes: peg.1114

226. 7-methyl-3-hydroxy-octanoyl-ACP hydro-lyase, EC 4.2.1.0
   7-methyl-3-hydroxy-octanoyl-ACP <-> H2O + 7-methyl-trans-oct-2-enoyl-ACP  (cytosol)
   Genes: peg.2023

227. 7-methyl-trans-oct-2-enoyl-ACP:NAD+ oxidoreductase (A-specific), EC 1.3.1.0
   NADH + H+ + 7-methyl-trans-oct-2-enoyl-ACP -> NAD + 7-methyl-octanoyl-ACP  (cytosol)
   Genes: peg.892

228. 7-methyl-octanoyl-ACP:malonyl-[acyl-carrier-protein] C-acyltransferase (decarboxylating), EC 2.3.1.0
   H+ + Malonyl-acyl-carrierprotein- + 7-methyl-octanoyl-ACP -> CO2 + ACP + 9-methyl-3-oxo-decanoyl-ACP  (cytosol)
   Genes: peg.865 and peg.865 and peg.866

229. 9-methyl-3-oxo-decanoyl-ACP:NADP+ oxidoreductase, EC 1.1.1.0
   NADPH + H+ + 9-methyl-3-oxo-decanoyl-ACP <-> NADP + 9-methyl-3-hydroxy-decanoyl-ACP  (cytosol)
   Genes: peg.1114

230. 9-methyl-3-hydroxy-decanoyl-ACP hydro-lyase, EC 4.2.1.0
   9-methyl-3-hydroxy-decanoyl-ACP <-> H2O + 9-methyl-trans-dec-2-enoyl-ACP  (cytosol)
   Genes: peg.2023

231. 9-methyl-trans-dec-2-enoyl-ACP:NAD+ oxidoreductase (A-specific), EC 1.3.1.0
   NADH + H+ + 9-methyl-trans-dec-2-enoyl-ACP -> NAD + 9-methyl-decanoyl-ACP  (cytosol)
   Genes: peg.892

232. 9-methyl-decanoyl-ACP:malonyl-[acyl-carrier-protein] C-acyltransferase (decarboxylating), EC 2.3.1.0
   H+ + Malonyl-acyl-carrierprotein- + 9-methyl-decanoyl-ACP -> CO2 + ACP + 11-methyl-3-oxo-dodecanoyl-ACP  (cytosol)
   Genes: peg.865 and peg.865 and peg.866

233. 11-methyl-3-oxo-dodecanoyl-ACP:NADP+ oxidoreductase, EC 1.1.1.0
   NADPH + H+ + 11-methyl-3-oxo-dodecanoyl-ACP <-> NADP + 11-methyl-3-hydroxy-dodecanoyl-ACP  (cytosol)
   Genes: peg.1114

234. 11-methyl-3-hydroxy-dodecanoyl-ACP hydro-lyase, EC 4.2.1.0
   11-methyl-3-hydroxy-dodecanoyl-ACP <-> H2O + 11-methyl-trans-dodec-2-enoyl-ACP  (cytosol)
   Genes: peg.2023

235. 11-methyl-trans-dodec-2-enoyl-ACP:NAD+ oxidoreductase (A-specific), EC 1.3.1.0
   NADH + H+ + 11-methyl-trans-dodec-2-enoyl-ACP -> NAD + 11-methyl-dodecanoyl-ACP  (cytosol)
   Genes: peg.892

236. 11-methyl-dodecanoyl-ACP:malonyl-[acyl-carrier-protein] C-acyltransferase (decarboxylating), EC 2.3.1.0
   H+ + Malonyl-acyl-carrierprotein- + 11-methyl-dodecanoyl-ACP -> CO2 + ACP + 13-methyl-3-oxo-tetra-decanoyl-ACP  (cytosol)
   Genes: peg.865 and peg.865 and peg.866

237. 13-methyl-3-oxo-tetra-decanoyl-ACP:NADP+ oxidoreductase, EC 1.1.1.0
   NADPH + H+ + 13-methyl-3-oxo-tetra-decanoyl-ACP <-> NADP + 13-methyl-3-hydroxy-tetra-decanoyl-ACP  (cytosol)
   Genes: peg.1114

238. 13-methyl-3-hydroxy-tetra-decanoyl-ACP hydro-lyase, EC 4.2.1.0
   13-methyl-3-hydroxy-tetra-decanoyl-ACP <-> H2O + 13-methyl-trans-tetra-dec-2-enoyl-ACP  (cytosol)
   Genes: peg.2023

239. 13-methyl-trans-tetra-dec-2-enoyl-ACP:NAD+ oxidoreductase (A-specific), EC 1.3.1.0
   NADH + H+ + 13-methyl-trans-tetra-dec-2-enoyl-ACP -> NAD + 13-methyl-tetra-decanoyl-ACP  (cytosol)
   Genes: peg.892

240. 13-methyl-tetra-decanoyl-ACP:malonyl-[acyl-carrier-protein] C-acyltransferase (decarboxylating), EC 2.3.1.0
   H+ + Malonyl-acyl-carrierprotein- + 13-methyl-tetra-decanoyl-ACP -> CO2 + ACP + 15-methyl-3-oxo-hexa-decanoyl-ACP  (cytosol)
   Genes: peg.865 and peg.865 and peg.866

241. 15-methyl-3-oxo-hexa-decanoyl-ACP:NADP+ oxidoreductase, EC 1.1.1.0
   NADPH + H+ + 15-methyl-3-oxo-hexa-decanoyl-ACP <-> NADP + 15-methyl-3-hydroxy-hexa-decanoyl-ACP  (cytosol)
   Genes: peg.1114

242. 15-methyl-3-hydroxy-hexa-decanoyl-ACP hydro-lyase, EC 4.2.1.0
   15-methyl-3-hydroxy-hexa-decanoyl-ACP <-> H2O + 15-methyl-trans-hexa-dec-2-enoyl-ACP  (cytosol)
   Genes: peg.2023

243. 15-methyl-trans-hexa-dec-2-enoyl-ACP:NAD+ oxidoreductase (A-specific), EC 1.3.1.0
   NADH + H+ + 15-methyl-trans-hexa-dec-2-enoyl-ACP -> NAD + 15-methyl-hexa-decanoyl-ACP  (cytosol)
   Genes: peg.892

244. 4-methyl-3-oxo-pentanoyl-ACP:NADP+ oxidoreductase, EC 1.1.1.0
   NADPH + H+ + 4-methyl-3-oxo-pentanoyl-ACP <-> NADP + 4-methyl-3-hydroxy-pentanoyl-ACP  (cytosol)
   Genes: peg.1114

245. 4-methyl-3-hydroxy-pentanoyl-ACP hydro-lyase, EC 4.2.1.0
   4-methyl-3-hydroxy-pentanoyl-ACP <-> H2O + 4-methyl-trans-pent-2-enoyl-ACP  (cytosol)
   Genes: peg.2023

246. 4-methyl-trans-pent-2-enoyl-ACP:NAD+ oxidoreductase (A-specific), EC 1.3.1.0
   NADH + H+ + 4-methyl-trans-pent-2-enoyl-ACP -> NAD + 4-methyl-pentanoyl-ACP  (cytosol)
   Genes: peg.892

247. 4-methyl-pentanoyl-ACP:malonyl-[acyl-carrier-protein] C-acyltransferase (decarboxylating), EC 2.3.1.0
   H+ + Malonyl-acyl-carrierprotein- + 4-methyl-pentanoyl-ACP -> CO2 + ACP + 6-methyl-3-oxo-heptanoyl-ACP  (cytosol)
   Genes: peg.865 and peg.865 and peg.866

248. 6-methyl-3-oxo-heptanoyl-ACP:NADP+ oxidoreductase, EC 1.1.1.0
   NADPH + H+ + 6-methyl-3-oxo-heptanoyl-ACP <-> NADP + 6-methyl-3-hydroxy-heptanoyl-ACP  (cytosol)
   Genes: peg.1114

249. 6-methyl-3-hydroxy-heptanoyl-ACP hydro-lyase, EC 4.2.1.0
   6-methyl-3-hydroxy-heptanoyl-ACP <-> H2O + 6-methyl-trans-hept-2-enoyl-ACP  (cytosol)
   Genes: peg.2023

250. 6-methyl-trans-hept-2-enoyl-ACP:NAD+ oxidoreductase (A-specific), EC 1.3.1.0
   NADH + H+ + 6-methyl-trans-hept-2-enoyl-ACP -> NAD + 6-methyl-heptanoyl-ACP  (cytosol)
   Genes: peg.892

251. 6-methyl-heptanoyl-ACP:malonyl-[acyl-carrier-protein] C-acyltransferase (decarboxylating), EC 2.3.1.0
   H+ + Malonyl-acyl-carrierprotein- + 6-methyl-heptanoyl-ACP -> CO2 + ACP + 8-methyl-3-oxo-nonanoyl-ACP  (cytosol)
   Genes: peg.865 and peg.865 and peg.866

252. 8-methyl-3-oxo-nonanoyl-ACP:NADP+ oxidoreductase, EC 1.1.1.0
   NADPH + H+ + 8-methyl-3-oxo-nonanoyl-ACP <-> NADP + 8-methyl-3-hydroxy-nonanoyl-ACP  (cytosol)
   Genes: peg.1114

253. 8-methyl-3-hydroxy-nonanoyl-ACP hydro-lyase, EC 4.2.1.0
   8-methyl-3-hydroxy-nonanoyl-ACP <-> H2O + 8-methyl-trans-non-2-enoyl-ACP  (cytosol)
   Genes: peg.2023

254. 8-methyl-trans-non-2-enoyl-ACP:NAD+ oxidoreductase (A-specific), EC 1.3.1.0
   NADH + H+ + 8-methyl-trans-non-2-enoyl-ACP -> NAD + 8-methyl-nonanoyl-ACP  (cytosol)
   Genes: peg.892

255. 8-methyl-nonanoyl-ACP:malonyl-[acyl-carrier-protein] C-acyltransferase (decarboxylating), EC 2.3.1.0
   H+ + Malonyl-acyl-carrierprotein- + 8-methyl-nonanoyl-ACP -> CO2 + ACP + 10-methyl-3-oxo-undecanoyl-ACP  (cytosol)
   Genes: peg.865 and peg.865 and peg.866

256. 10-methyl-3-oxo-undecanoyl-ACP:NADP+ oxidoreductase, EC 1.1.1.0
   NADPH + H+ + 10-methyl-3-oxo-undecanoyl-ACP <-> NADP + 10-methyl-3-hydroxy-undecanoyl-ACP  (cytosol)
   Genes: peg.1114

257. 10-methyl-3-hydroxy-undecanoyl-ACP hydro-lyase, EC 4.2.1.0
   10-methyl-3-hydroxy-undecanoyl-ACP <-> H2O + 10-methyl-trans-undec-2-enoyl-ACP  (cytosol)
   Genes: peg.2023

258. 10-methyl-trans-undec-2-enoyl-ACP:NAD+ oxidoreductase (A-specific), EC 1.3.1.0
   NADH + H+ + 10-methyl-trans-undec-2-enoyl-ACP -> NAD + 10-methyl-undecanoyl-ACP  (cytosol)
   Genes: peg.892

259. 10-methyl-undecanoyl-ACP:malonyl-[acyl-carrier-protein] C-acyltransferase (decarboxylating), EC 2.3.1.0
   H+ + Malonyl-acyl-carrierprotein- + 10-methyl-undecanoyl-ACP -> CO2 + ACP + 12-methyl-3-oxo-tridecanoyl-ACP  (cytosol)
   Genes: peg.865 and peg.865 and peg.866

260. 12-methyl-3-oxo-tridecanoyl-ACP:NADP+ oxidoreductase, EC 1.1.1.0
   NADPH + H+ + 12-methyl-3-oxo-tridecanoyl-ACP <-> NADP + 12-methyl-3-hydroxy-tridecanoyl-ACP  (cytosol)
   Genes: peg.1114

261. 12-methyl-3-hydroxy-tridecanoyl-ACP hydro-lyase, EC 4.2.1.0
   12-methyl-3-hydroxy-tridecanoyl-ACP <-> H2O + 12-methyl-trans-tridec-2-enoyl-ACP  (cytosol)
   Genes: peg.2023

262. 12-methyl-trans-tridec-2-enoyl-ACP:NAD+ oxidoreductase (A-specific), EC 1.3.1.0
   NADH + H+ + 12-methyl-trans-tridec-2-enoyl-ACP -> NAD + 12-methyl-tridecanoyl-ACP  (cytosol)
   Genes: peg.892

263. 12-methyl-tridecanoyl-ACP:malonyl-[acyl-carrier-protein] C-acyltransferase (decarboxylating), EC 2.3.1.0
   H+ + Malonyl-acyl-carrierprotein- + 12-methyl-tridecanoyl-ACP -> CO2 + ACP + 14-methyl-3-oxo-pentadecanoyl-ACP  (cytosol)
   Genes: peg.865 and peg.865 and peg.866

264. 14-methyl-3-oxo-pentadecanoyl-ACP:NADP+ oxidoreductase, EC 1.1.1.0
   NADPH + H+ + 14-methyl-3-oxo-pentadecanoyl-ACP <-> NADP + 14-methyl-3-hydroxy-pentadecanoyl-ACP  (cytosol)
   Genes: peg.1114

265. 14-methyl-3-hydroxy-pentadecanoyl-ACP hydro-lyase, EC 4.2.1.0
   14-methyl-3-hydroxy-pentadecanoyl-ACP <-> H2O + 14-methyl-trans-pentadec-2-enoyl-ACP  (cytosol)
   Genes: peg.2023

266. 14-methyl-trans-pentadec-2-enoyl-ACP:NAD+ oxidoreductase (A-specific), EC 1.3.1.0
   NADH + H+ + 14-methyl-trans-pentadec-2-enoyl-ACP -> NAD + 14-methyl-pentadecanoyl-ACP  (cytosol)
   Genes: peg.892

267. Indole-3-acetamide amidohydrolase, EC 3.5.1.4
   H2O + Indole-3-acetamide -> NH3 + Indoleacetate  (cytosol)
   Genes: peg.1958

268. D-Glucose-ABC transport, EC 7.5.2.-
   H2O [cytosol] + ATP [cytosol] + D-Glucose [extracellular] -> ADP [cytosol] + Phosphate [cytosol] + D-Glucose [cytosol] + H+ [cytosol]
   Genes: peg.189 and peg.190 and peg.191 and peg.189 and peg.190 and peg.189 and peg.190 and peg.191 and peg.192

269. 6-Phospho-beta-D-glucosyl-(1,4)-D-gluxose glucohydrolase, EC 3.2.1.86
   H2O + cellobiose 6-phoshate <-> D-Glucose + D-glucose-6-phosphate  (cytosol)
   Genes: peg.242

270. Glucose-phosphotransferase (PTS) system, EC 2.7.1.69
   D-Glucose [extracellular] + Phosphoenolpyruvate [cytosol] <-> Pyruvate [cytosol] + D-glucose-6-phosphate [cytosol]
   Genes: (peg.163) or (peg.2459) or (peg.1312)

271. Galactitol transport via PEP:Pyr PTS
   Phosphoenolpyruvate [cytosol] + Dulcose [extracellular] <-> Pyruvate [cytosol] + Galactitol 1-phosphate [cytosol]
   Genes: peg.221 and peg.222 and peg.223 and peg.221 and peg.222 and peg.221

272. D-fructose transport via PEP:Pyr PTS, EC 2.7.1.69
   Phosphoenolpyruvate [cytosol] + D-Fructose [extracellular] <-> Pyruvate [cytosol] + D-fructose-1-phosphate [cytosol]
   Genes: peg.662

273. N-Acetyl-D-glucosamine transport via PEP:Pyr PTS
   Phosphoenolpyruvate [cytosol] + N-Acetyl-D-glucosamine [extracellular] <-> Pyruvate [cytosol] + N-Acetyl-D-glucosamine 6-phosphate [cytosol]
   Genes: (peg.241) or (peg.1668)

274. trehalose transport via PEP:Pyr PTS, EC 2.7.1.69
   Phosphoenolpyruvate [cytosol] + TRHL [extracellular] <-> Pyruvate [cytosol] + Trehalose 6-phosphate [cytosol]
   Genes: peg.428

275. D-mannose transport via PEP:Pyr PTS, EC 2.7.1.69
   Phosphoenolpyruvate [cytosol] + D-Mannose [extracellular] <-> Pyruvate [cytosol] + D-mannose-6-phosphate [cytosol]
   Genes: peg.2562

276. sucrose transport via PEP:Pyr PTS
   Phosphoenolpyruvate [cytosol] + Sucrose [extracellular] <-> Pyruvate [cytosol] + 6-Phosphosucrose [cytosol]
   Genes: peg.2299

277. mannitol transport via PEP:Pyr PTS, EC 2.7.1.69
   Phosphoenolpyruvate [cytosol] + D-Mannitol [extracellular] <-> Pyruvate [cytosol] + D-mannitol-1-phosphate [cytosol]
   Genes: peg.2082 and peg.2084 and peg.2082

278. maltose transport via PEP:Pyr PTS
   Phosphoenolpyruvate [cytosol] + Maltose [extracellular] <-> Pyruvate [cytosol] + maltose-6-phosphate [cytosol]
   Genes: peg.218

279. D-Fructose 1-phosphate D-glyceraldehyde-3-phosphate-lyase, EC 4.1.2.13
   D-fructose-1-phosphate <-> Glycerone-phosphate + D-Glyceraldehyde  (cytosol)
   Genes: peg.2049

280. Glycerone phosphate phosphohydrolase (alkaline optimum), EC 3.1.3.1
   H2O + Glycerone-phosphate -> Phosphate + H+ + Glycerone  (cytosol)
   Genes: peg.2547

281. alpha-D-Glucose 6-phosphate ketol-isomerase, EC 5.1.3.15
   D-glucose-6-phosphate <-> beta-D-Glucose 6-phosphate  (cytosol)
   Genes: peg.844

282. Salicin 6-phosphate glucohydrolase, EC 3.2.1.86
   H2O + Salicin-6P <-> D-glucose-6-phosphate + Saligenin  (cytosol)
   Genes: peg.242

283. Arbutin 6-phosphate glucohydrolase, EC 3.2.1.86
   H2O + Arbutin-6P <-> D-glucose-6-phosphate + Quinol  (cytosol)
   Genes: peg.242

284. FACOAL170(ISO), EC 6.2.1.3
   ATP + CoA + H+ + fa11 -> PPi + AMP + fa11coa  (cytosol)
   Genes: (peg.210) or (peg.530)

285. L-Arabinose-ABC transport
   H2O [cytosol] + ATP [cytosol] + L-Arabinose [extracellular] -> ADP [cytosol] + Phosphate [cytosol] + H+ [cytosol] + L-Arabinose [cytosol]
   Genes: peg.189

286. L-Arabitol:NADP+ 1-oxidoreductase, EC 1.1.1.21
   NADP + L-Lyxitol <-> NADPH + H+ + L-Arabinose  (cytosol)
   Genes: (peg.665) or (peg.1726)

287. Dipeptide transport via ABC system (met-ala), EC 3.A.1.5.-
   H2O [cytosol] + ATP [cytosol] + met-L-ala-L [extracellular] -> ADP [cytosol] + Phosphate [cytosol] + H+ [cytosol] + met-L-ala-L [cytosol]
   Genes: peg.183

288. L-Glutamine-ABC transport, EC 3.6.3.21, 7.4.2.1
   H2O [cytosol] + ATP [cytosol] + L-Glutamine [extracellular] -> ADP [cytosol] + Phosphate [cytosol] + L-Glutamine [cytosol] + H+ [cytosol]
   Genes: peg.1798